One subsystem of all_models_refined (auz107/DS_Lab), a genome-scale metabolic model of Aspergillus niger: 167 reactions.

Boundary reactions, no compartment, both ways: H2O; CO2; NH3; Nitrate; L-rhamnose; Methanol; Ethanol; Glycerol; Erythritol; D-Arabitol; L-Arabitol; Ribitol; Xylitol; Galactitol; D-Mannitol; D-Sorbitol; (S)-Malate; 2-Oxoglutarate; cis-Aconitate; Citrate; Fumarate; Isocitrate; Oxalate; Oxaloacetate; Pyruvate; Succinate; Acetate; Formate; D-Galactonate; D-Gluconate; Kojic acid; D-Lactate; L-Lactate; Tartrate; Propionate; 4-Aminobutanoate; Quinate; Shikimate; L-Alanine; L-Arginine; L-Asparagine; L-Aspartate; L-Cysteine; L-Glutamate; L-Glutamine; Glycine; L-Histidine; L-Isoleucine; L-Leucine; L-Lysine; L-Methionine; L-Phenylalanine; L-Proline; L-Serine; L-Threonine; L-Tryptophan; L-Tyrosine; L-Valine; L-Citrulline; L-Ornithine; beta-Alanine; Gallic acid; Phenylpyruvate; Benzoylamine; Benzonitrile; ATP; AMP; Allantoin; Hypoxanthine; Uracil; Uridine; Adenine; Quinolinate; Nicotinate; Nicotinamide; Xanthine; L-Kynurenine; 3-cyanopyridine; dethiobiotin; Biotin; 3-cyanopyridine; Glycerone (DHA/dihydroxyacetone); Acetaldehyde; Propionaldehyde.

Boundary reactions, no compartment, enters the system: Urea; Oxygen; Orthophosphate; Sulfite; D-Glucose; D-Galactose; D-Fructose; D-Mannose; L-Sorbose; L-Iditol; D-Arabinose; L-Arabinose; D-Ribose; D-Ribulose; D-Xylose; D-Xylulose; L-Xylulose; D-Erythrose; L-Erythrulose; Lactose; Maltose; Sucrose; alpha,alpha-Trehalose; Melibiose; Stachyose; Raffinose; Pectate; Cellotriose; Cellobiose; Cellulose; Amylopectin; Amylose; Glycogen; Starch; 1,3-beta-D-Glucan; Mannan; Arabinan; Xylans; d-Glucono-1,5-lactone; D-Galacturonate; D-Glucuronate; Butanoate; Hexanoate; Octanoate; Decanoate; Dodecanoate; Tetradecanoate; Tetradecenoate; Pentadecanoate; Hexadecanoate; Hexadecenoate; Hexadecadienoate; Heptadecanoate; Heptadecenoate; Octadecanoate; Octadecenoate; Octadecadienoate; Octadecatrienoate; Nonadecanoate; Nonadecenoate; Nonadecadienoate; Eicosanoate; Anthranilate; Benzoic acid; Coumarate; Dimethylterephthalate; Terephthalate; Protocatechuate; L-mandelate; D-mandelate; Ferulic acid; Vanillate; Indole; 3-hydroxybenzoate; m-hydroxybenzoate; Nicotinamide; Phenylacetate; Resocinol; Salicylate; Tannic acid; n-butylamine; Pentylamine; Xanthine.

Boundary reactions, no compartment, leaves the system: Ochratoxin A.

Subsystem: Exchange reactions